AGORA2 Enterococcus faecium UAA952: Phenylalanine metabolism
Organism: Enterococcus faecium UAA952
12 reactions and 15 genes.

reaction | equation | compartment | EC | gene rule | PMID
3-deoxy-D-arabino-heptulosonate 7-phosphate synthetase | D-Erythrose 4-phosphate + Water + Phosphoenolpyruvate => 2-Dehydro-3-deoxy-D-arabino-heptonate 7-phosphate + hydrogenphosphate | cytosol | 4.1.2.15 | U9K_RS17145 and unknown genes | -
3-dehydroquinate synthase | 2-Dehydro-3-deoxy-D-arabino-heptonate 7-phosphate => 3-Dehydroquinate + hydrogenphosphate | cytosol | 4.2.3.4 | U9K_RS17140 | -
3-dehydroquinate dehydratase, irreversible | 3-Dehydroquinate => 3-Dehydroshikimate + Water | cytosol | 4.2.1.10 | U9K_RS07280 | -
shikimate dehydrogenase | 3-Dehydroshikimate + proton + Nicotinamide adenine dinucleotide phosphate - reduced <=> Nicotinamide adenine dinucleotide phosphate + Shikimate | cytosol | 1.1.1.25 | U9K_RS16110 | -
shikimate kinase | ATP + Shikimate => ADP + proton + Shikimate 5-phosphate | cytosol | 2.7.1.71 | 1158544.3.1557_1.peg | -
3-phosphoshikimate 1-carboxyvinyltransferase | Phosphoenolpyruvate + Shikimate 5-phosphate <=> 5-O-(1-Carboxyvinyl)-3-phosphoshikimate + hydrogenphosphate | cytosol | 2.5.1.19 | 1158544.3.1558_6.peg | -
chorismate synthase | 5-O-(1-Carboxyvinyl)-3-phosphoshikimate => chorismate + hydrogenphosphate | cytosol | 4.2.3.5 | 1158544.3.1560_9.peg | -
chorismate mutase | chorismate => Prephenate | cytosol | 5.4.99.5 | 1158544.3.188_10.peg | -
L-arogenate:2-oxoglutarate aminotransferase | L-Arogenate + Oxaloacetate <=> L-aspartate + Prephenate | cytosol | 2.6.1.57 | 1158544.3.2188_21.peg or 1158544.3.2788_21.peg or 1158544.3.2955_21.peg or 1158544.3.474_18.peg or 1158544.3.549_21.peg | -
prephenate dehydratase | proton + Prephenate => Carbon dioxide + Water + keto-phenylpyruvate | cytosol | 4.2.1.51 | 1158544.3.1556_13.peg | -
Phenylalanine Transaminase | 2-Oxoglutarate + L-phenylalanine <=> L-glutamate + keto-phenylpyruvate | cytosol | 2.6.1.1, 2.6.1.42, 2.6.1.5, 2.6.1.57, 2.6.1.58, 2.6.1.9 | 1158544.3.2188_21.peg or 1158544.3.2788_21.peg or 1158544.3.2955_21.peg or 1158544.3.474_18.peg or 1158544.3.549_21.peg | -
4-hydroxy-2-oxopentanoate aldolase | 4-Hydroxy-2-oxopentanoate => Acetaldehyde + Pyruvate | cytosol | 4.1.3.39 | U9K_RS08110 | -

Genes: 1158544.3.188_10.peg, 1158544.3.1560_9.peg, U9K_RS17145, U9K_RS17140, U9K_RS07280, U9K_RS08110, 1158544.3.2188_21.peg, 1158544.3.2788_21.peg, 1158544.3.2955_21.peg, 1158544.3.474_18.peg, 1158544.3.549_21.peg, 1158544.3.1556_13.peg, 1158544.3.1558_6.peg, U9K_RS16110, 1158544.3.1557_1.peg